One subsystem of Lactobacillus plantarum strain P26 (Tjmoutinho/Lactobacillus), a genome-scale metabolic model of Lactiplantibacillus plantarum: 9 reactions and 12 genes.
The model file names no subsystems; reactions are grouped by the subsystem or pathway that their identifiers have in BiGG, VMH, KEGG or MetaCyc, so a group may be only a fragment of its pathway.

reaction | equation | compartment | EC | gene rule | PMID
ATP:(R)-mevalonate 5-phosphotransferase | ATP + Mevalonic acid ⇌ ADP + H+ + 5-phosphomevalonate | cytosol | 2.7.1.36 | 1590_._330_._peg_._330 or (1590_._330_._peg_._1678 or 1590_._330_._peg_._638) | -
ATP:(R)-5-phosphomevalonate phosphotransferase | ATP + H+ + 5-phosphomevalonate ⇌ ADP + 5-diphosphomevalonate | cytosol | 2.7.4.2 | 1590_._330_._peg_._328 | -
ATP:(R)-5-diphosphomevalonate carboxy-lyase (adding ATP; isopentenyl-diphosphate-forming) | ATP + 5-diphosphomevalonate → ADP + Phosphate + CO2 + Isopentenyldiphosphate | cytosol | 4.1.1.33 | 1590_._330_._peg_._329 | -
trans,trans-Farnesyl-diphosphate:isopentenyl-diphosphate farnesyltranstransferase | Isopentenyldiphosphate + Farnesyldiphosphate → PPi + H+ + Geranylgeranyl diphosphate | cytosol | 2.5.1.29 | (1590_._330_._peg_._1961 or 1590_._330_._peg_._2018) or 1590_._330_._peg_._1962 | -
Isopentenyl-diphosphate delta3-delta2-isomerase | Isopentenyldiphosphate ⇌ DMAPP | cytosol | 5.3.3.2 | 1590_._330_._peg_._327 | -
Dimethylallyl-diphosphate:isopentenyl-diphosphate | Isopentenyldiphosphate + DMAPP → PPi + H+ + Geranyldiphosphate | cytosol | 2.5.1.1 | 1590_._330_._peg_._214 | -
Geranyl-diphosphate:isopentenyl-diphosphate geranyltrans-transferase | Isopentenyldiphosphate + Geranyldiphosphate → PPi + H+ + Farnesyldiphosphate | cytosol | 2.5.1.10 | 1590_._330_._peg_._214 or 1590_._330_._peg_._214 | -
Undecaprenyl diphosphate synthase | 8 Isopentenyldiphosphate + Farnesyldiphosphate ⇌ 8 PPi + 8 H+ + Bactoprenyl diphosphate | cytosol | 2.5.1.31 | 1590_._330_._peg_._858 | -
(R)-Mevalonate:NAD+ oxidoreductase (CoA-acetylating) | 2 NAD + CoA + Mevalonic acid ⇌ 2 NADH + 2 H+ + HMG-CoA | cytosol | 1.1.1.88 | 1590_._330_._peg_._2706 | -

Subsystem: Terpenoid backbone biosynthesis